bsubtilis (hollowjellyfish0405/GEM-Analysis-gapseq-AlphaGEM-Zebrafish): NAD phosphorylation and dephosphorylation
Organism: an organism or community that the file does not name
11 reactions and 5 genes.

reaction | equation | compartment | EC | gene rule | PMID
ATP:NAD+ 2'-phosphotransferase | ATP + NAD => H+ + ADP + NADP | cytosol | 2.7.1.23 | sp_O31612_O31612 or sp_O34934_O34934 | -
Glycerone phosphate phosphohydrolase (alkaline optimum) | H2O + Glycerone-phosphate => Phosphate + Glycerone | cytosol | 3.1.3.1 | sp_O34525_O34525 or sp_P19405_P19405 or sp_P19406_P19406 | -
thiamin monophosphate phosphohydrolase | H2O + Thiamine phosphate => Phosphate + Thiamin | cytosol | 3.1.3.1 | sp_O34525_O34525 or sp_P19405_P19405 or sp_P19406_P19406 | -
4-Nitrophenyl phosphate phosphohydrolase | H2O + 4-Nitrophenyl phosphate => Phosphate + PNP | cytosol | 3.1.3.1 | sp_O34525_O34525 or sp_P19405_P19405 or sp_P19406_P19406 | -
2-Amino-4-hydroxy-6-(erythro-1,2,3-trihydroxypropyl) dihydropteridine triphosphate phosphohydrolase (alkaline optimum) | 3 H2O + 7,8-Dihydroneopterin 3'-triphosphate => 3 Phosphate + 2 H+ + Dihydroneopterin | cytosol | 3.1.3.1 | sp_O34525_O34525 or sp_P19405_P19405 or sp_P19406_P19406 | -
NAD kinase (GTP) | NAD + GTP => H+ + NADP + GDP | cytosol | 2.7.1.23 | sp_O31612_O31612 or sp_O34934_O34934 | -
NAD kinase (dATP) | NAD + dATP => H+ + NADP + dADP | cytosol | 2.7.1.23 | sp_O31612_O31612 or sp_O34934_O34934 | -
NAD kinase (dGTP) | NAD + dGTP => H+ + NADP + dGDP | cytosol | 2.7.1.23 | sp_O31612_O31612 or sp_O34934_O34934 | -
NAD kinase (dCTP) | NAD + dCTP => H+ + NADP + dCDP | cytosol | 2.7.1.23 | sp_O31612_O31612 or sp_O34934_O34934 | -
NAD kinase (dTTP) | NAD + TTP => H+ + NADP + dTDP | cytosol | 2.7.1.23 | sp_O31612_O31612 or sp_O34934_O34934 | -
alkaline phosphatase | H2O + ethylphosphate => Phosphate + Ethanol | cytosol | 3.1.3.1 | sp_O34525_O34525 or sp_P19405_P19405 or sp_P19406_P19406 | -

Genes: sp_O31612_O31612, sp_O34934_O34934, sp_O34525_O34525, sp_P19405_P19405, sp_P19406_P19406